Butanoate metabolism in Amycolicicoccus subflavus (strain DSM 45089 / DQS3-9A1)
Subsystem of Path2Models BMID000000141619, a genome-scale metabolic model of Amycolicicoccus subflavus (strain DSM 45089 / DQS3-9A1). It holds 31 reactions and 127 genes.
The model assigns no subsystems; reactions are grouped by the KEGG pathway of their KEGG reaction, so a group may be only a fragment of its pathway. Arrows are two-way because the pipeline did not curate directions.

1. L-glutamate 1-carboxy-lyase (4-aminobutanoate-forming) (MNXR31600_i), EC 4.1.1.15, 4.1.1.19
   H(+) + L-glutamate <=> CO(2) + 4-aminobutanoate  (intracellular)
   Genes: AS9A_2484 or MetaCyc_GH9R_331_MONOMER or MetaCyc_GH9R_2516_MONOMER

2. 4-aminobutanoate:2-oxoglutarate aminotransferase (MNXR30569_i), EC 2.6.1.19
   4-oxobutanoate + L-glutamate <=> 4-aminobutanoate + 2-oxoglutarate  (intracellular)
   Genes: AS9A_1362 or AS9A_2743 or AS9A_3014 or AS9A_3606 or MetaCyc_GH9R_1387_MONOMER or MetaCyc_GH9R_2775_MONOMER or MetaCyc_GH9R_3643_MONOMER

3. 4-aminobutyrate transaminase (pyruvate dependent) (MNXR22781_i), EC 2.6.1.-, 2.6.1.96
   4-oxobutanoate + L-alanine zwitterion <=> 4-aminobutanoate + pyruvate  (intracellular)
   Genes: AS9A_1362 or AS9A_2743 or AS9A_3014 or AS9A_3606

4. pyruvate:pyruvate acetaldehydetransferase (decarboxylating) (MNXR392_i), EC 2.2.1.6, 4.1.3.18
   H(+) + 2 pyruvate <=> CO(2) + 2-acetyllactate  (intracellular)
   Genes: AS9A_3195 or AS9A_3196 or MetaCyc_GH9R_2537_MONOMER or MetaCyc_GH9R_3228_MONOMER or MetaCyc_GH9R_3229_MONOMER

5. (R)-Malate:NAD+ oxidoreductase (decarboxylating) (MNXR3382_i), EC 1.1.1.83
   (R)-malate(2-) + NAD(+) <=> NADH(2-) + CO(2) + pyruvate  (intracellular)
   Genes: AS9A_3006

6. pyruvate:ferredoxin 2-oxidoreductase (CoA-acetylating) (MNXR56605_i), EC 1.2.7.-, 1.2.7.1
   H(+) + CO(2) + reduced ferredoxin + acetyl-CoA(4-) <=> CoA + oxidized ferredoxin + pyruvate  (intracellular)
   Genes: AS9A_0593 or AS9A_1227 or AS9A_2433 or AS9A_3848 or AS9A_4223 or AS9A_4228 or AS9A_4229 or AS9A_4230

7. Acetyl-CoA:formate C-acetyltransferase (MNXR4175_i), EC 1.97.1.4, 2.3.1.54
   CoA + pyruvate <=> acetyl-CoA(4-) + formate  (intracellular)
   Genes: AS9A_0593 or AS9A_1227 or AS9A_2433 or AS9A_3848 or AS9A_4223 or AS9A_4228 or AS9A_4229 or AS9A_4230

8. Acetyl-CoA:acetyl-CoA C-acetyltransferase (MNXR341_i), EC 2.3.1.16, 2.3.1.9
   CoA + acetoacetyl-CoA(4-) <=> 2 acetyl-CoA(4-)  (intracellular)
   Genes: AS9A_0436 or AS9A_0798 or AS9A_0948 or AS9A_0964 or AS9A_0984 or AS9A_1734 or AS9A_2201 or AS9A_2482 or AS9A_2651 or AS9A_3238 or AS9A_3447 or AS9A_4111

9. (S)-3-hydroxy-3-methylglutaryl-CoA acetoacetate-lyase (acetyl-CoA-forming) (MNXR2984_i), EC 4.1.3.4
   acetoacetate + acetyl-CoA(4-) <=> (3S)-3-hydroxy-3-methylglutaryl-CoA(5-)  (intracellular)
   Genes: AS9A_0708

10. Butanoyl-CoA:acetate CoA-transferase (MNXR980_i), EC 2.8.3.8
   acetyl-CoA(4-) + butyrate <=> butanoyl-CoA + acetate  (intracellular)
   Genes: MetaCyc_GH9R_2799_MONOMER

11. Butanoyl-CoA:oxygen 2-oxidoreductase (MNXR54960_i), EC 1.3.3.6, 1.3.8.1, 1.3.8.7, 1.3.99.-, 1.3.99.2, 1.3.99.3
   H(+) + crotonoyl-CoA(4-) + FADH2 <=> H(+) + butanoyl-CoA + FAD  (intracellular)
   Genes: AS9A_2599 or AS9A_0262 or AS9A_0439 or AS9A_0723 or AS9A_0761 or AS9A_1680 or AS9A_3047 or AS9A_3730 or AS9A_0357

12. Butanoyl-CoA:(acceptor) 2,3-oxidoreductase (MNXR410_i), EC 1.3.1.44, 1.3.8.1, 1.3.99.2
   H(+) + NADH(2-) + crotonoyl-CoA(4-) <=> butanoyl-CoA + NAD(+)  (intracellular)
   Genes: AS9A_2599 or AS9A_0262 or AS9A_0357 or AS9A_0439 or AS9A_0723 or AS9A_0761 or AS9A_1680 or AS9A_3047 or AS9A_3730

13. butanal:NAD+ oxidoreductase (CoA-acylating) (MNXR5687_i), EC 1.2.1.10, 1.2.1.57
   H(+) + NADH(2-) + butanoyl-CoA <=> butanal + CoA + NAD(+)  (intracellular)
   Genes: AS9A_0171 or AS9A_1019

14. R03544 (MNXR15352_i), EC 1.1.1.-
   H(+) + NADH(2-) + butanal <=> butan-1-ol + NAD(+)  (intracellular)

15. R03545 (MNXR5472_i), EC 1.1.1.-
   H(+) + butanal + NADPH <=> butan-1-ol + NADP(+)  (intracellular)

16. Succinate-semialdehyde:NADP+ oxidoreductase (MNXR4910_i), EC 1.2.1.16, 1.2.1.79
   2 H(+) + succinate(2-) + NADPH <=> 4-oxobutanoate + H2O + NADP(+)  (intracellular)
   Genes: AS9A_0044 or AS9A_1361 or AS9A_2225 or AS9A_2384 or AS9A_2607 or AS9A_3015 or AS9A_3587 or AS9A_3607 or MetaCyc_GH9R_47_MONOMER or MetaCyc_GH9R_1386_MONOMER or MetaCyc_GH9R_2416_MONOMER or MetaCyc_GH9R_2639_MONOMER or MetaCyc_GH9R_3047_MONOMER or MetaCyc_GH9R_3623_MONOMER or MetaCyc_GH9R_3644_MONOMER

17. (S)-3-Hydroxybutanoyl-CoA:NADP+ oxidoreductase (MNXR5688_i), EC 1.1.1.157, 1.1.1.35
   H(+) + acetoacetyl-CoA(4-) + NADPH <=> (S)-3-hydroxybutanoyl-CoA(4-) + NADP(+)  (intracellular)
   Genes: AS9A_0606 or AS9A_4312 or AS9A_0799 or AS9A_2650

18. (S)-3-Hydroxybutanoyl-CoA:NAD+ oxidoreductase (MNXR2899_i), EC 1.1.1.157, 1.1.1.211, 1.1.1.35
   H(+) + NADH(2-) + acetoacetyl-CoA(4-) <=> (S)-3-hydroxybutanoyl-CoA(4-) + NAD(+)  (intracellular)
   Genes: AS9A_0799 or AS9A_2650 or AS9A_0606 or AS9A_4312

19. (S)-3-Hydroxybutanoyl-CoA hydro-lyase (MNXR1863_i), EC 4.2.1.-, 4.2.1.116, 4.2.1.17, 4.2.1.55
   H2O + crotonoyl-CoA(4-) <=> (S)-3-hydroxybutanoyl-CoA(4-)  (intracellular)
   Genes: AS9A_0443 or AS9A_0799 or AS9A_0864 or AS9A_0943 or AS9A_0958 or AS9A_0990 or AS9A_2490 or AS9A_2603 or AS9A_2650 or AS9A_2974 or AS9A_3231 or AS9A_3429 or AS9A_3430 or MetaCyc_GH9R_448_MONOMER or MetaCyc_GH9R_455_MONOMER or MetaCyc_GH9R_738_MONOMER or MetaCyc_GH9R_794_MONOMER or MetaCyc_GH9R_881_MONOMER or MetaCyc_GH9R_960_MONOMER or MetaCyc_GH9R_975_MONOMER or MetaCyc_GH9R_1007_MONOMER or MetaCyc_GH9R_2162_MONOMER or MetaCyc_GH9R_2231_MONOMER or MetaCyc_GH9R_2233_MONOMER or MetaCyc_GH9R_2408_MONOMER or MetaCyc_GH9R_2522_MONOMER or MetaCyc_GH9R_2635_MONOMER or MetaCyc_GH9R_2649_MONOMER or MetaCyc_GH9R_2680_MONOMER or MetaCyc_GH9R_2988_MONOMER or MetaCyc_GH9R_3006_MONOMER or MetaCyc_GH9R_3109_MONOMER or MetaCyc_GH9R_3264_MONOMER or MetaCyc_GH9R_3327_MONOMER or MetaCyc_GH9R_3354_MONOMER or MetaCyc_GH9R_3464_MONOMER or MetaCyc_GH9R_3465_MONOMER or MetaCyc_GH9R_3894_MONOMER or MetaCyc_GH9R_4041_MONOMER or MetaCyc_GH9R_4108_MONOMER or MetaCyc_GH9R_4359_MONOMER or MetaCyc_GH9R_4494_MONOMER

20. (S)-3-Hydroxybutanoyl-CoA 3-epimerase (MNXR6494_i), EC 5.1.2.3
   (R)-3-hydroxybutanoyl-CoA(4-) <=> (S)-3-hydroxybutanoyl-CoA(4-)  (intracellular)
   Genes: AS9A_0799 or AS9A_2650

21. Succinate-semialdehyde:NAD+ oxidoreductase (MNXR4909_i), EC 1.2.1.16, 1.2.1.24
   2 H(+) + NADH(2-) + succinate(2-) <=> 4-oxobutanoate + H2O + NAD(+)  (intracellular)
   Genes: AS9A_0044 or AS9A_1361 or AS9A_2225 or AS9A_2384 or AS9A_2607 or AS9A_3015 or AS9A_3587 or AS9A_3607

22. (R,R)-Butane-2,3-diol:NAD+ oxidoreductase (MNXR5668_i), EC 1.1.1.4
   H(+) + NADH(2-) + (R)-acetoin <=> (R,R)-butane-2,3-diol + NAD(+)  (intracellular)
   Genes: AS9A_4226

23. (R)-Acetoin:NAD+ oxidoreductase (MNXR9072_i), EC 1.1.1.303, 1.1.1.4, 1.1.1.5
   H(+) + NADH(2-) + butane-2,3-dione <=> (R)-acetoin + NAD(+)  (intracellular)
   Genes: AS9A_4226

24. butanoyl-CoA:NADP+ 2,3-oxidoreductase (MNXR9231_i), EC 1.3.1.86
   H(+) + crotonoyl-CoA(4-) + NADPH <=> butanoyl-CoA + NADP(+)  (intracellular)
   Genes: MetaCyc_GH9R_1763_MONOMER

25. Glutaconyl-1-CoA carboxy-lyase (MNXR8533_i), EC 1.3.8.6, 4.1.1.70
   H(+) + trans-glutaconyl-CoA <=> CO(2) + crotonoyl-CoA(4-)  (intracellular)
   Genes: MetaCyc_GH9R_2774_MONOMER or MetaCyc_GH9R_3473_MONOMER

26. (3R)-3-Hydroxybutanoyl-CoA hydro-lyase (MNXR154_i), EC 1.1.1.36, 4.2.1.55
   H2O + crotonoyl-CoA(4-) <=> (R)-3-hydroxybutanoyl-CoA(4-)  (intracellular)

27. R04254 (MNXR36007_i), EC 2.3.1.-
   CoA + poly(3-hydroxybutyrate) <=> (R)-3-hydroxybutanoyl-CoA(4-)  (intracellular)
   Genes: AS9A_2983 or AS9A_3172 or AS9A_3934

28. succinyl-CoA:acetoacetate CoA-transferase (MNXR3946_i), EC 2.8.3.5
   acetoacetate + succinyl-CoA(5-) <=> acetoacetyl-CoA(4-) + succinate(2-)  (intracellular)
   Genes: AS9A_2767 or AS9A_2768

29. Acetoacetate:CoA ligase (AMP-forming) (MNXR302_i), EC 6.2.1.16
   diphosphate(3-) + acetoacetyl-CoA(4-) + AMP <=> CoA + acetoacetate + ATP  (intracellular)
   Genes: AS9A_4348

30. Succinate:ubiquinone oxidoreductase (MNXR35686_i), EC 1.3.5.1
   succinate(2-) + Ubiquinone <=> Ubiquinol + fumarate(2-)  (intracellular)
   Genes: AS9A_2957 or AS9A_2958 or AS9A_2959 or AS9A_2960 or AS9A_3917 or AS9A_3918 or AS9A_3919 or AS9A_3920

31. Maleate cis-trans-isomerase (MNXR3385_i), EC 5.2.1.1
   fumarate(2-) <=> maleate(2-)  (intracellular)
   Genes: AS9A_3597

Genes: AS9A_2599, AS9A_0262, AS9A_0439, AS9A_0723, AS9A_0761, AS9A_1680, AS9A_3047, AS9A_3730, AS9A_0357, AS9A_0799, AS9A_2650, AS9A_0606, AS9A_4312, AS9A_0443, AS9A_0864, AS9A_0943, AS9A_0958, AS9A_0990, AS9A_2490, AS9A_2603, AS9A_2974, AS9A_3231, AS9A_3429, AS9A_3430, MetaCyc_GH9R_448_MONOMER, MetaCyc_GH9R_455_MONOMER, MetaCyc_GH9R_738_MONOMER, MetaCyc_GH9R_794_MONOMER, MetaCyc_GH9R_881_MONOMER, MetaCyc_GH9R_960_MONOMER, MetaCyc_GH9R_975_MONOMER, MetaCyc_GH9R_1007_MONOMER, MetaCyc_GH9R_2162_MONOMER, MetaCyc_GH9R_2231_MONOMER, MetaCyc_GH9R_2233_MONOMER, MetaCyc_GH9R_2408_MONOMER, MetaCyc_GH9R_2522_MONOMER, MetaCyc_GH9R_2635_MONOMER, MetaCyc_GH9R_2649_MONOMER, MetaCyc_GH9R_2680_MONOMER, MetaCyc_GH9R_2988_MONOMER, MetaCyc_GH9R_3006_MONOMER, MetaCyc_GH9R_3109_MONOMER, MetaCyc_GH9R_3264_MONOMER, MetaCyc_GH9R_3327_MONOMER, MetaCyc_GH9R_3354_MONOMER, MetaCyc_GH9R_3464_MONOMER, MetaCyc_GH9R_3465_MONOMER, MetaCyc_GH9R_3894_MONOMER, MetaCyc_GH9R_4041_MONOMER, MetaCyc_GH9R_4108_MONOMER, MetaCyc_GH9R_4359_MONOMER, MetaCyc_GH9R_4494_MONOMER, AS9A_0436, AS9A_0798, AS9A_0948, AS9A_0964, AS9A_0984, AS9A_1734, AS9A_2201, AS9A_2482, AS9A_2651, AS9A_3238, AS9A_3447, AS9A_4111, AS9A_0708, AS9A_2767, AS9A_2768, AS9A_0044, AS9A_1361, AS9A_2225, AS9A_2384, AS9A_2607, AS9A_3015, AS9A_3587, AS9A_3607, MetaCyc_GH9R_47_MONOMER, MetaCyc_GH9R_1386_MONOMER, MetaCyc_GH9R_2416_MONOMER, MetaCyc_GH9R_2639_MONOMER, MetaCyc_GH9R_3047_MONOMER, MetaCyc_GH9R_3623_MONOMER, MetaCyc_GH9R_3644_MONOMER, AS9A_1362, AS9A_2743, AS9A_3014, AS9A_3606, MetaCyc_GH9R_1387_MONOMER, MetaCyc_GH9R_2775_MONOMER, MetaCyc_GH9R_3643_MONOMER, AS9A_2484, MetaCyc_GH9R_331_MONOMER, MetaCyc_GH9R_2516_MONOMER, AS9A_3195, AS9A_3196, MetaCyc_GH9R_2537_MONOMER, MetaCyc_GH9R_3228_MONOMER, MetaCyc_GH9R_3229_MONOMER, AS9A_4348, AS9A_2983, AS9A_3172, AS9A_3934, AS9A_0171, AS9A_1019, AS9A_3006, AS9A_3597, AS9A_4226, AS9A_0593, AS9A_1227, AS9A_2433, AS9A_3848, AS9A_4223, AS9A_4228, AS9A_4229, AS9A_4230, AS9A_2957, AS9A_2958, AS9A_2959, AS9A_2960, AS9A_3917, AS9A_3918, AS9A_3919, AS9A_3920, MetaCyc_GH9R_2774_MONOMER, MetaCyc_GH9R_3473_MONOMER, MetaCyc_GH9R_1763_MONOMER, MetaCyc_GH9R_2799_MONOMER